output-model-fixes (NIB-SI/skm-pss-adapters): Reactions with no subsystem (part 2 of 3)
Organism: an organism or community that the file does not name
472 reactions.

203. rx00521
   EIF4E1[AT4G18040] + VPg => EIF4E|VPg  (cytoplasm)
   Note: we resolved the structure of VPg, revealing a previously unknown 3-dimensional (3D) fold, and characterized the VPg–eIF4E complex using NMR and biophysical techniques; fix-form:complex-substrate-active

204. rx00522
   EIF4E1[AT4G18040] + HC-Pro => EIF4E|HC-Pro  (cytoplasm)
   Note: Here we show that HCpro of Potato virus A (PVA) interacts with both eIF4E and eIF(iso)4E; fix-form:complex-substrate-active

205. rx00524
   EDS1[AT3G48090] (s_EDS1_cyt_pa) => EDS1[AT3G48090] (s_EDS1_cyt_p)  (cytoplasm)
   Note: Upon pathogen infection, EIJ1 relocalized from the chloroplast to the cytoplasm, where it interacted with EDS1, thereby restricting pathogen-triggered trafficking of EDS1 to the nucleus and compromising resistance at an early infection stage. [...] The interaction between EIJ1 and EDS1 represses the nuclear trafficking of EDS1.

206. rx00421
   RAPTOR2[AT3G08850,AT5G01770] (s_RAPTOR2_cyt_pa) => RAPTOR2[AT3G08850,AT5G01770] (s_RAPTOR2_cyt_p)  (cytoplasm)
   Note: Stress- and ABA-activated SnRK2s phosphorylate Raptor and inhibit TOR activity

207. rx00420
   RAPTOR2[AT3G08850,AT5G01770] + TOR[AT1G50030] + LST8[AT2G22040,AT3G18140] => TORC1  (cytoplasm)
   Note: knowledge from previous experiments (that is how the raptor was named)

208. rx00424
   MKK1[AT4G26070] (s_MKK1_cyt_p) => MKK1[AT4G26070] (s_MKK1_cyt_pa)  (cytoplasm)
   Note: Furthermore, Ser46 on MKK1 and Thr83, Thr215, and Ser256 on MKK5 were phosphorylated by MKD1

209. rx00425
   Trp => IAM  (cytoplasm)
   Note: Trp can also be oxidized to indole-3-acetamide (IAM) by the bacterial auxin biosynthesis enzyme iaaM Trp-2-monooxygenase.

210. rx00418
   IAM => IAA  (cytoplasm)
   Note: several other compounds including Indole-3-acetonitrile and Indole-3-acetamide have also been proposed as intermediates in auxin biosynthesis

211. rx00458
   IAA => IAA-Asp  (cytoplasm)
   Note: The AtGH3-9 gene is involved in the regulation of the primary root growth of Arabidopsis, the overexpressed strains of GH3-8 showed decreased IAA level and increased IAA-Asp level, abnormal development morphology and growth retardation.

212. rx00754
   IAA => oxIAA  (cytoplasm)
   Note: DIOXYGENASE FOR AUXIN OXIDATION 1 (DAO1) catalyzes formation of oxIAA in vitro and in vivo and that this mechanism regulates auxin homeostasis and plant growth

213. rx00427
   RBOH[AT1G09090,AT1G19230,AT1G64060,AT3G45810,AT4G11230,AT4G25090,AT5G07390,AT5G47910,AT5G51060,AT5G60010,SOTUB06G025550.1.1,SOTUB06G025580.1.1,SOTUB08G028720.1.1] (s_RBOH_ap_p) => RBOH[AT1G09090,AT1G19230,AT1G64060,AT3G45810,AT4G11230,AT4G25090,AT5G07390,AT5G47910,AT5G51060,AT5G60010,SOTUB06G025550.1.1,SOTUB06G025580.1.1,SOTUB08G028720.1.1] (s_RBOH_ap_pa)  (apoplast)
   Note: Summary of In Vivo Phosphorylation at BIK1-Mediated Phosphorylation Sites of FLAG-RBOHD by LC-MS/MS Analysis

214. rx00429
   S-alkyl-thiohydroximate => Thiohydroximate  (cytoplasm)
   Note: SUPERROOT1 (SUR1) is a C-S lyase that converts S-alkyl-thiohydroximate to thiohydroximate.

215. rx00431
   MVA => 5-phosphomevalonate  (cytoplasm)
   Note: Recombinant MVK, mutated versions of MVK, and control proteins were reacted with MVA and ATP, then their enzymatic activity was analyzed using ultra-performance liquid chromatography (UPLC).

216. rx00432
   MYC2[AT1G32640] (s_MYC2_nuc_pa) => MYC2[AT1G32640] (s_MYC2_nuc_p)  (nucleus)
   Note: NPR1 suppresses JA-responsive genes by forming a repressor complex with MYC activators at G-box motifs, which prevents MYC2-mediated recruitment of Mediator [and shown to negate the transcriptional activator activity of MYC2].

217. rx00434
   IAA-Ala => IAA  (cytoplasm)
   Note: Several enzymes hydrolyse IAA–amino acid conjugates to free IAA: IAA–LEUCINE RESISTANT1 (ILR1; Bartel and Fink, 1995), ILR1 homologues, ILR1-LIKE1 (ILL1), ILL2 (Bartel and Fink, 1995; LeClere et al., 2002), IAA–ALANINE RESISTANT3 (IAR3), ILL3, and ILL5 (Davies et al., 1999).

218. rx00413
   Trp => IPA  (cytoplasm)
   Note: The first step is the removal of the amino group by the TAA family of aminotransferases to produce IPA.

219. rx00414
   IPA => IAA  (cytoplasm)
   Note: The second step is the oxidative decarboxylation of IPA catalyzed by the YUC family of flavin-containing monooxygenases to generate IAA, CO2 and water.

220. rx00529
   BRI1[AT4G39400] + BAK1[AT4G33430] => BAK1|BRI1  (cytoplasm)
   Note: Direct binding of brassinolide (BL) [...] to the extracellular domain of BRI1 [...] enhances kinase activity and the affinity of BRI1 for BAK1, its proposed coreceptor; fix-form:complex-substrate-active

221. rx00415
   Trp => IAOx  (cytoplasm)
   Note: Trp is oxidized into indole-3-acetaloxime (IAOx) by the Cytochrome P450 CYP79B2/B3

222. rx00416
   IAOx => IAOx N-oxide  (cytoplasm)
   Note: IAOx is a substrate for another P450, CYP83B1, which is also called SUPERROOT2 (SUR2).

223. rx00417
   IAN => IAA  (cytoplasm)
   Note: Auxin biosynthesis from IAN might involve nitrilases (NIT 1-4)but that process is not well understood yet.

224. rx00435
   MVK[AT5G27450] (s_MVK_cyt_p) => MVK[AT5G27450] (s_MVK_cyt_pa)  (cytoplasm)
   Note: Recombinant MVK protein was incubated with the purified P2K1-KD and P2K1-1-KD and assayed for phosphorylation by radiolabeling with γ-[32 P]-ATP.

225. rx00437
   SARD1[AT1G73805] + TCP8[AT1G58100] => SARD1|TCP8  (nucleus)
   Note: We also detected strong interactions between TCP8 and SAR deficient 1 (SARD1), WRKY family transcription factor 28 (WRKY28), NAC (NAM/ATAF1,ATAF2/CUC2) family transcription factor 019 (NAC019)

226. rx00438
   TCP8[AT1G58100] + WRKY28[AT4G18170] => TCP8|WRKY28  (nucleus)
   Note: We also detected strong interactions between TCP8 and SAR deficient 1 (SARD1), WRKY family transcription factor 28 (WRKY28), NAC (NAM/ATAF1,ATAF2/CUC2) family transcription factor 019 (NAC019)

227. rx00439
   TCP8[AT1G58100] + NAC019[AT1G52890] => NAC019|TCP8  (nucleus)
   Note: We also detected strong interactions between TCP8 and SAR deficient 1 (SARD1), WRKY family transcription factor 28 (WRKY28), NAC (NAM/ATAF1,ATAF2/CUC2) family transcription factor 019 (NAC019)

228. rx00442
   IAA-Leu => IAA  (cytoplasm)
   Note: hemical details of IAA homeostasis.Several enzymes hydrolyse IAA–amino acid conjugates to free IAA: IAA–LEUCINE RESISTANT1 (ILR1; Bartel and Fink, 1995), ILR1 homologues, ILR1-LIKE1 (ILL1), ILL2 (Bartel and Fink, 1995; LeClere et al., 2002), IAA–ALANINE RESISTANT3 (IAR3), ILL3, and ILL5 (Davies et al., 1999).

229. rx00445
   BIK1[AT2G39660] (s_BIK1_cyt_p) => BIK1[AT2G39660] (s_BIK1_cyt_pa)  (cytoplasm)
   Note: Therefore, we then investigated whether SIK1 associates with BIK1. To test this hypothesis, we expressed BIK1-FLAG and HA-SIK1 in Arabidopsis and performed

230. rx00448
   MeIAA => IAA  (cytoplasm)
   Note: Conversion to MeIAA, likely by IAA CARBOXYMETHYLTRANSFERASE1 (IAMT1) in Arabidopsis (Zubieta et al., 2003; Qin et al., 2005), results in a non-polar modified auxin that is proba-bly capable of transporter-independent movement (Li et al., 2008; Yang et al., 2008).

231. rx00449
   RBOH[AT1G09090,AT1G19230,AT1G64060,AT3G45810,AT4G11230,AT4G25090,AT5G07390,AT5G47910,AT5G51060,AT5G60010,SOTUB06G025550.1.1,SOTUB06G025580.1.1,SOTUB08G028720.1.1] (s_RBOH_ap_p) => RBOH[AT1G09090,AT1G19230,AT1G64060,AT3G45810,AT4G11230,AT4G25090,AT5G07390,AT5G47910,AT5G51060,AT5G60010,SOTUB06G025550.1.1,SOTUB06G025580.1.1,SOTUB08G028720.1.1] (s_RBOH_ap_pa)  (apoplast)
   Note: RBOHD, where the synthetic peptide GILRGANS(p)DT(p)NSDTESI was phosphorylated by DORN1-KD in the KiC assay; we verified the DORN1–RBOHD interaction by Co-IP assays in wild-type protoplasts, where a HA-tagged DORN1 was co-expressed with a Myc-tagged RBOHD either with or without the addition of ATP; we incubated N-terminal, recombinant RBOHD protein with the purified DORN1 kinase domain and assayed for phosphorylation by radiolabeling with 32P-ATP.

232. rx00451
   RBOH[AT1G09090,AT1G19230,AT1G64060,AT3G45810,AT4G11230,AT4G25090,AT5G07390,AT5G47910,AT5G51060,AT5G60010,SOTUB06G025550.1.1,SOTUB06G025580.1.1,SOTUB08G028720.1.1] (s_RBOH_ap_p) => RBOH[AT1G09090,AT1G19230,AT1G64060,AT3G45810,AT4G11230,AT4G25090,AT5G07390,AT5G47910,AT5G51060,AT5G60010,SOTUB06G025550.1.1,SOTUB06G025580.1.1,SOTUB08G028720.1.1] (s_RBOH_ap_pa)  (apoplast)
   Note: To investigate whether SIK1 directly regulates RBOHD, we first expressed SIK1 and RBOHD in Arabidopsis and performed coIP to test their interaction. A specific signal for HA-SIK1 was clearly observed in the FLAG-RBOHD immunoprecipitate

233. rx00455
   LECRK19[AT5G60300] (s_LECRK19_cyt_p) => LECRK19[AT5G60300] (s_LECRK19_cyt_pa)  (cytoplasm)
   Evidence: PMID 24436418
   Note: The extracellular domain of DORN1 was incubated with the indicated concentrations of radiolabeled ATP for 30 min; Samples containing 25 nM radio- labeled ATP in the presence of 10 nM to 10 mM of the unlabeled nucleotides were assayed for specific binding of labeled ATP;in planta ATP-binding assay using Arabidopsis protoplasts

234. rx00457
   IAA => IAA-Glu  (chloroplast)
   Note: Only a fraction of IAA conjugates such as IAA–Ala, IAA–Leu, IAA–Phe, and others are hydrolysed back to free IAA via auxin amino acid conjugate hydrolases, whereas amino acid conjugates with IAA–Asp and IAA–Glu are thought to be precursors for a degradation pathway.

235. rx00460
   Phe + L-Dopa => PAA + DOPAL  (cytoplasm)

236. rx00462
   TIR1[AT3G62980] (s_TIR1_nuc_p) => TIR1[AT3G62980] (s_TIR1_nuc_pa)  (nucleus)

237. rx00475
   PP2C[AT3G11410,SOLTU.DM.03G012480.1,SOLTU.DM.06G031720.1,SOTUB03G021270.1.1,SOTUB06G032210.1.1] (s_PP2C_cyt_pa) => PP2C[AT3G11410,SOLTU.DM.03G012480.1,SOLTU.DM.06G031720.1,SOTUB03G021270.1.1,SOTUB06G032210.1.1] (s_PP2C_cyt_p)  (cytoplasm)

238. rx00477
   GBF4[AT1G03970] (s_GBF4_nuc_p) => GBF4[AT1G03970] (s_GBF4_nuc_pa)  (nucleus)

239. rx00675
   VPg + GER3[AT5G20630] => GER3|VPg  (cytoplasm)
   Note: To gain insights about the interaction between potyviral NIa and the host cell during infection, we constructed Tobacco etch virus (TEV, genus Potyvirus) infectious clones in which the VPg or the NIaPro domains of NIa were tagged with the affinity polypeptide Twin-Strep-tag and identified the host proteins targeted by the viral proteins by affinity purification followed by mass spectrometry analysis (AP-MS).; fix-form:complex-substrate-active

240. rx00478
   bZIP21[AT1G08320] (s_bZIP21_nuc_p) => bZIP21[AT1G08320] (s_bZIP21_nuc_pa)  (nucleus)

241. rx00599
   Stomatal closure (s_Stomatalclosure_cyt_pr) => Stomatal closure (s_Stomatalclosure_cyt_pra)  (cytoplasm)
   Evidence: PMID 12468729
   Note: drought causes stomata closure which causes CO2 deficiency as photosynthesis is using it

242. rx00600
   CO2-deficiency (s_CO2deficiency_chl_pr) => CO2-deficiency (s_CO2deficiency_chl_pra)  (chloroplast)
   Evidence: PMID 28922708
   Note: drought causes stomata closure which causes CO2 deficiency as photosynthesis is using it

243. rx00601
   OSCA1.3[AT1G11960] (s_OSCA13_cyt_p) => OSCA1.3[AT1G11960] (s_OSCA13_cyt_pa)  (cytoplasm)
   Evidence: PMID 32846426
   Note: The calcium-permeable channel OSCA1.3 regulates plant stomatal immunity

244. rx00604
   MAPKKK8[AT4G08500] (s_MAPKKK8_cyt_p) => MAPKKK8[AT4G08500] (s_MAPKKK8_cyt_pa)  (cytoplasm)
   Evidence: PMID 27135498

245. rx00491
   BSK[AT1G01740,AT1G50990,AT1G63500,AT2G17090,AT3G09240,AT3G54030,AT4G00710,AT4G35230,AT5G01060,AT5G41260,AT5G46570,AT5G59010] (s_BSK_cyt_p) => BSK[AT1G01740,AT1G50990,AT1G63500,AT2G17090,AT3G09240,AT3G54030,AT4G00710,AT4G35230,AT5G01060,AT5G41260,AT5G46570,AT5G59010] (s_BSK_cyt_pa)  (cytoplasm)

246. rx00492
   BSU1[AT1G03445] (s_BSU1_cyt_p) => BSU1[AT1G03445] (s_BSU1_cyt_pa)  (cytoplasm)

247. rx00494
   BZR2[AT1G19350] (s_BZR2_nuc_p) => BZR2[AT1G19350] (s_BZR2_nuc_pa)  (nucleus)

248. rx00497
   MPK3,6[AT2G43790,AT3G45640] (s_MPK36_cyt_p) => MPK3,6[AT2G43790,AT3G45640] (s_MPK36_cyt_pa)  (cytoplasm)
   Note: The results showed that constitutively active MKK4 and MKK5 (MKK4a and MKK5a, respectively) were equally effective at activating MPK3 and MPK6

249. rx00505
   PIF3,4[AT1G09530,SOTUB07G016670.1.1] (s_PIF34_nuc_pa) => PIF3,4[AT1G09530,SOTUB07G016670.1.1] (s_PIF34_nuc_p)  (nucleus)
   Note: Both sequestration and degradation of PIF3 by DELLAs reduced the binding activity of PIF3 to its target genes.

250. rx00538
   BD => BA  (cytoplasm)
   Evidence: PMID 19297586
   Note: Here, we report that Arabidopsis siliques contain an enzymatic activity capable of converting BD to BA. We further show that at least some of this activity resides in a 145-kD protein, designated ARABIDOPSIS ALDEHYDE OXIDASE4 (AAO4) [...].

251. rx00511
   NPR1[AT1G64280] (s_NPR1_nuc_p) => NPR1[AT1G64280] (s_NPR1_nuc_pa)  (nucleus)
   Note: Together, results from Y2H and Co-IP assays indicate that TCP8, TCP14, and TCP15 physically interact with NPR1.

252. rx00099
   NPR1[AT1G64280] + TGA2,5,6[AT3G12250,AT5G06950,AT5G06960] => NPR1|TGA2,5,6  (nucleus)

253. rx00544
   NPR1|TGA2,5,6 (s_NPR1TGA256_nuc_c) => NPR1|TGA2,5,6 (s_NPR1TGA256_nuc_ca)  (nucleus)
   Evidence: PMID 29931201, 22072959
   Note: EDS1, PAD4, and SAG101 promote salicylic acid (SA) accumulation | EDS1, PAD4, and SAG101 are present in a single complex in planta

254. rx00100
   NIMIN[AT1G02450,AT1G09415,AT3G25882] + NPR1[AT1G64280] => NIMIN|NPR1  (nucleus)

255. rx00512
   PEPR[AT1G17750,AT1G73080] + PEP[AT2G22000,AT5G09976,AT5G09978,AT5G09980,AT5G09990,AT5G64890,AT5G64900,AT5G64905] => PEPR1|PEP1  (cytoplasm)
   Note: Here we examined the perception of the damage-associated molecular pattern peptide 1 (AtPep1), an endogenous peptide of Arabidopsis identified earlier and shown to be perceived by the leucine-rich repeat protein kinase PEPR1. The double mutant also fails to respond to AtPep2 and AtPep3, two distant homologues of AtPep1 on the basis of homology screening, implying that the PEPR1 and PEPR2 are responsible for their perception too.

256. rx00540
   Prep => L-arogenate  (cytoplasm)
   Note: The initial step of the arogenate pathway is catalyzed by PPA-AT, which converts prephenate to arogenate

257. rx00542, EC 1.3.1.78
   L-arogenate => Tyr  (cytoplasm)
   Note: The two Arabidopsis thaliana arogenate dehydrogenases TyrAAT1 and TyrAAT2 [...] plant arogenate dehydrogenases [...] that catalyses the oxidative decarboxylation of arogenate into tyrosine in presence of NADP.

258. rx00541
   L-arogenate => Phe  (chloroplast)
   Note: Prephenate is first transaminated to L-arogenate, then dehydrated and decarboxy-lated to phenylalanine [...] catalyzed by arogenate dehydratase (ADT)

259. rx00543, EC 1.14.14.91
   CA => p-Coumaric acid  (cytoplasm)
   Evidence: PMID 9085571
   Note: [...] the CYP73A5 protein catalyzed the hydroxylation of trans-cinnamic acid to produce p-coumaric acid

260. rx00621
   VPg + PAB2[AT4G34110] => PABP2|VPg  (cytoplasm)
   Note: In addition, both VPg and NIb interact with the poly(A)-binding proteins PABP2 (At4g34110), PABP4 (At2g23350), and PABP8 (At1g49760).; fix-form:complex-substrate-active

261. rx00591
   viral dsRNA => vsiRNA  (cytoplasm)
   Note: ribonuclease type III-like enzymes named Dicer that process double-stranded RNA (dsRNA) into small RNA duplexes. In Arabidopsis, DCL2 and DCL4 process double-stranded RNA into 22 and 21 nucleotide small interfering (si)RNAs, respectively [...].

262. rx00592
   SAMe + vsiRNA => SAH + me-vsiRNA  (cytoplasm)
   Note: ribonuclease type III-like enzymes named Dicer that process double-stranded RNA (dsRNA) into small RNA duplexes. In Arabidopsis, DCL2 and DCL4 process double-stranded RNA into 22 and 21 nucleotide small interfering (si)RNAs, respectively [...].

263. rx00593
   AGO1[AT1G48410] + me-vsiRNA => RISC - vsiRNA  (cytoplasm)
   Note: RISC includes an Argonaute protein bound to the single-stranded siRNA

264. rx00622
   VPg + PAB4[AT2G23350] => PABP4|VPg  (cytoplasm)
   Note: In addition, both VPg and NIb interact with the poly(A)-binding proteins PABP2 (At4g34110), PABP4 (At2g23350), and PABP8 (At1g49760).; fix-form:complex-substrate-active

265. rx00581
   me-vsiRNA + HC-Pro => HC-Pro|vsiRNA  (cytoplasm)
   Note: HC-Pro was shown to sequester viral siRNAs away from AGO1, AGO2 and AGO10, leading to the obvious proposal that HC-Pro interferes with antiviral silencing by preventing AGOs from loading with virus-derived siRNAs.

266. rx00594
   SAH => L-homo-cys  (cytoplasm)
   Note: The methylation reaction by-product SAH is subsequently broken down to adenosine and l–homocysteine by an enzyme called S–adenosyl-l–homocysteine hydrolase (SAHH)

267. rx00595
   L-homo-cys => L-Met  (cytoplasm)
   Note: l-homocysteine is recycled back to l-methionine by methionine synthase.

268. rx00001
   L-Met => SAMe  (cytoplasm)

269. rx00002
   SAMe => ACC  (cytoplasm)

270. rx00003
   ACC => ET  (cytoplasm)

271. rx00616
   ET => ET  (cytoplasm)
   Evidence: PMID 25580769
   Note: restricted gas diffusion underwater leads to an accumulation of ethylene within flooded plant tissues

272. rx00623
   VPg + PAB8[AT1G49760] => PABP8|VPg  (cytoplasm)
   Note: In addition, both VPg and NIb interact with the poly(A)-binding proteins PABP2 (At4g34110), PABP4 (At2g23350), and PABP8 (At1g49760).; fix-form:complex-substrate-active

273. rx00518
   ARF[AT1G19850,AT2G33860,AT5G60450,AT5G62000] (s_ARF_nuc_pa) => ARF[AT1G19850,AT2G33860,AT5G60450,AT5G62000] (s_ARF_nuc_p)  (nucleus)
   Note: "Aux/IAA protein blocks ARF-mediated activation of AuxRE-containing promoters"

274. rx00624
   phospholipids => PA  (cytoplasm)
   Note: PLD hydrolyzes phospholipids at the terminal phosphoesteric bond, generating phosphatidic acid (PA)

275. rx00625
   MKK4,5[AT1G51660,AT3G21220] (s_MKK45_cyt_p) => MKK4,5[AT1G51660,AT3G21220] (s_MKK45_cyt_pa)  (cytoplasm)
   Note: MKK5 was specifically activated by constitutively active MEKK1 (ΔMEKK1)

276. rx00514
   Glu + IsoChor => IsoChor-9-Glu  (cytoplasm)
   Note: PBS3, a GH3 acyl adenylase-family enzyme important for SA accumulation, catalyzes ATP- and Mg2+-dependent conjugation of L-glutamate primarily to the 8-carboxyl of isochorismate and yields the key SA biosynthetic intermediate, isochorismoyl-glutamate A

277. rx00515
   IsoChor-9-Glu => SA + N-pyruvoyl-L-Glu  (cytoplasm)
   Note: EPS1, a BAHD acyltransferase-family protein, ..... produces SA from the isochorismoyl-glutamate A substrate

278. rx00083
   SA => MeSA  (cytoplasm)

279. rx00056
   MeSA => SA  (cytoplasm)

280. rx00419
   SA => SA-Asp  (cytoplasm)
   Evidence: PMID 23842113
   Note: GH3.5 catalyzes SA-Asp formation in vitro

281. rx00516
   IsoChor-9-Glu => SA + N-pyruvoyl-L-Glu  (cytoplasm)
   Note: isochorismate-9-glutamate,...spontaneously decomposes into SA and 2-hydroxy-acryloyl-N-glutamate

282. rx00638
   VPg + 6K2 => 6K2|VPg  (cytoplasm)
   Note: In the present study, experiments were carried out to detect protein–protein interactions of the PPV proteins in Nicotiana benthamiana cells.; fix-form:complex-substrate-active

283. rx00626
   AGO7[AT1G69440] + MIR390[AT2G38325,AT5G58465] => RISC - miR390  (cytoplasm)
   Note: AGO7 is uniquely associated with miR390

284. rx00627
   VPg + PORB[AT4G27440] => PORB|VPg  (cytoplasm)
   Note: VPg or the NIaPro domains of NIa were tagged with the affinity polypeptide Twin-Strep-tag and identified the host proteins targeted by the viral proteins by affinity purification followed by mass spectrometry analysis (AP-MS).; fix-form:complex-substrate-active

285. rx00628
   VPg + PORA[AT5G54190] => PORA|VPg  (cytoplasm)
   Note: To gain insights about the interaction between potyviral NIa and the host cell during infection, we constructed Tobacco etch virus (TEV, genus Potyvirus) infectious clones in which the VPg or the NIaPro domains of NIa were tagged with the affinity polypeptide Twin-Strep-tag and identified the host proteins targeted by the viral proteins by affinity purification followed by mass spectrometry analysis (AP-MS).; fix-form:complex-substrate-active

286. rx00629
   VPg + FBA8[AT3G52930] => FBA8|VPg  (cytoplasm)
   Note: To gain insights about the interaction between potyviral NIa and the host cell during infection, we constructed Tobacco etch virus (TEV, genus Potyvirus) infectious clones in which the VPg or the NIaPro domains of NIa were tagged with the affinity polypeptide Twin-Strep-tag and identified the host proteins targeted by the viral proteins by affinity purification followed by mass spectrometry analysis (AP-MS).; fix-form:complex-substrate-active

287. rx00630
   VPg + GSTF9[AT2G30860] => GSTF9|VPg  (cytoplasm)
   Note: VPg or the NIaPro domains of NIa were tagged with the affinity polypeptide Twin-Strep-tag and identified the host proteins targeted by the viral proteins by affinity purification followed by mass spectrometry analysis (AP-MS).; fix-form:complex-substrate-active

288. rx00631
   VPg + HUP54[AT4G27450] => HUP54|VPg  (cytoplasm)
   Note: VPg or the NIaPro domains of NIa were tagged with the affinity polypeptide Twin-Strep-tag and identified the host proteins targeted by the viral proteins by affinity purification followed by mass spectrometry analysis (AP-MS).; fix-form:complex-substrate-active

289. rx00632
   VPg + VDAC2[AT5G67500] => VDAC2|VPg  (cytoplasm)
   Note: VPg or the NIaPro domains of NIa were tagged with the affinity polypeptide Twin-Strep-tag and identified the host proteins targeted by the viral proteins by affinity purification followed by mass spectrometry analysis (AP-MS).; fix-form:complex-substrate-active

290. rx00633
   VPg + PSBR[AT1G79040] => PSBR|VPg  (cytoplasm)
   Note: VPg or the NIaPro domains of NIa were tagged with the affinity polypeptide Twin-Strep-tag and identified the host proteins targeted by the viral proteins by affinity purification followed by mass spectrometry analysis (AP-MS).; fix-form:complex-substrate-active

291. rx00634
   VPg + LOX[AT1G17420,AT1G55020,AT1G67560,AT1G72520,AT3G22400,AT3G45140,SOTUB03G034620.1.1] => LOX2|VPg  (cytoplasm)
   Note: VPg or the NIaPro domains of NIa were tagged with the affinity polypeptide Twin-Strep-tag and identified the host proteins targeted by the viral proteins by affinity purification followed by mass spectrometry analysis (AP-MS).; fix-form:complex-substrate-active

292. rx00635
   VPg + P1 => P1|VPg  (cytoplasm)
   Note: It is evident that P1 interacts with CI and also with VPg, NIa-Pro and CP; fix-form:complex-substrate-active

293. rx00047
   MYC2[AT1G32640] + JAZ[AT1G17380,AT1G19180,AT1G30135,AT1G48500,AT1G70700,AT1G72450,AT1G74950,AT2G34600,AT3G17860,AT3G43440,AT5G13220,AT5G20900] => JAZ|MYC  (nucleus)

294. rx00567
   MSL[AT1G53470,AT1G58200,AT1G78610,AT2G17000,AT2G17010,AT3G14810,AT4G00290,AT5G10490,AT5G12080,AT5G19520] (s_MSL_cyt_p) => MSL[AT1G53470,AT1G58200,AT1G78610,AT2G17000,AT2G17010,AT3G14810,AT4G00290,AT5G10490,AT5G12080,AT5G19520] (s_MSL_cyt_pa)  (cytoplasm)
   Evidence: PMID 35513718
   Note: MECHANOSENSITIVE CHANNEL OF SMALL CONDUCTANCE-LIKE (MSL) are non-selective ion channels activated by tension caused by hypoosmolarity

295. rx00639
   VPg + NIa-Pro => NIa-Pro|VPg  (cytoplasm)
   Note: In the present study, experiments were carried out to detect protein–protein interactions of the PPV proteins in Nicotiana benthamiana cells.; fix-form:complex-substrate-active

296. rx00640
   VPg + NIb => NIb|VPg  (cytoplasm)
   Note: In the present study, experiments were carried out to detect protein–protein interactions of the PPV proteins in Nicotiana benthamiana cells.; fix-form:complex-substrate-active

297. rx00641
   VPg + CP => CP|VPg  (cytoplasm)
   Note: In the present study, experiments were carried out to detect protein–protein interactions of the PPV proteins in Nicotiana benthamiana cells.; fix-form:complex-substrate-activefix-form:complex-substrate-active

298. rx00676
   VPg + BAS1[AT3G11630] => BAS1|VPg  (cytoplasm)
   Note: To gain insights about the interaction between potyviral NIa and the host cell during infection, we constructed Tobacco etch virus (TEV, genus Potyvirus) infectious clones in which the VPg or the NIaPro domains of NIa were tagged with the affinity polypeptide Twin-Strep-tag and identified the host proteins targeted by the viral proteins by affinity purification followed by mass spectrometry analysis (AP-MS).; fix-form:complex-substrate-active

299. rx00677
   VPg + RBC[AT1G67090,AT5G38430,ATCG00490] => RBCL|VPg  (cytoplasm)
   Note: To gain insights about the interaction between potyviral NIa and the host cell during infection, we constructed Tobacco etch virus (TEV, genus Potyvirus) infectious clones in which the VPg or the NIaPro domains of NIa were tagged with the affinity polypeptide Twin-Strep-tag and identified the host proteins targeted by the viral proteins by affinity purification followed by mass spectrometry analysis (AP-MS).; fix-form:complex-substrate-activefix-form:complex-substrate-active

300. rx00678
   VPg + PSBP1[AT1G06680] => PSBP1|VPg  (cytoplasm)
   Note: To gain insights about the interaction between potyviral NIa and the host cell during infection, we constructed Tobacco etch virus (TEV, genus Potyvirus) infectious clones in which the VPg or the NIaPro domains of NIa were tagged with the affinity polypeptide Twin-Strep-tag and identified the host proteins targeted by the viral proteins by affinity purification followed by mass spectrometry analysis (AP-MS).; fix-form:complex-substrate-active

301. rx00679
   VPg + RCA[AT2G39730] => RCA|VPg  (cytoplasm)
   Note: To gain insights about the interaction between potyviral NIa and the host cell during infection, we constructed Tobacco etch virus (TEV, genus Potyvirus) infectious clones in which the VPg or the NIaPro domains of NIa were tagged with the affinity polypeptide Twin-Strep-tag and identified the host proteins targeted by the viral proteins by affinity purification followed by mass spectrometry analysis (AP-MS).; fix-form:complex-substrate-active

302. rx00680
   VPg + MED37E[AT5G02500] => MED37E|VPg  (cytoplasm)
   Note: To gain insights about the interaction between potyviral NIa and the host cell during infection, we constructed Tobacco etch virus (TEV, genus Potyvirus) infectious clones in which the VPg or the NIaPro domains of NIa were tagged with the affinity polypeptide Twin-Strep-tag and identified the host proteins targeted by the viral proteins by affinity purification followed by mass spectrometry analysis (AP-MS).; fix-form:complex-substrate-active

303. rx00681
   VPg + IPP2[AT3G02780] => IPP2|VPg  (cytoplasm)
   Note: To gain insights about the interaction between potyviral NIa and the host cell during infection, we constructed Tobacco etch virus (TEV, genus Potyvirus) infectious clones in which the VPg or the NIaPro domains of NIa were tagged with the affinity polypeptide Twin-Strep-tag and identified the host proteins targeted by the viral proteins by affinity purification followed by mass spectrometry analysis (AP-MS).; fix-form:complex-substrate-active

304. rx00682
   VPg + ABCF1[AT5G60790] => ABCF1|VPg  (cytoplasm)
   Note: To gain insights about the interaction between potyviral NIa and the host cell during infection, we constructed Tobacco etch virus (TEV, genus Potyvirus) infectious clones in which the VPg or the NIaPro domains of NIa were tagged with the affinity polypeptide Twin-Strep-tag and identified the host proteins targeted by the viral proteins by affinity purification followed by mass spectrometry analysis (AP-MS).; fix-form:complex-substrate-active

305. rx00683
   VPg + CLPR3[AT1G09130] => CLPR3|VPg  (cytoplasm)
   Note: To gain insights about the interaction between potyviral NIa and the host cell during infection, we constructed Tobacco etch virus (TEV, genus Potyvirus) infectious clones in which the VPg or the NIaPro domains of NIa were tagged with the affinity polypeptide Twin-Strep-tag and identified the host proteins targeted by the viral proteins by affinity purification followed by mass spectrometry analysis (AP-MS).; fix-form:complex-substrate-active

306. rx00686
   VPg + psbB[ATCG00680] => PSBB|VPg  (cytoplasm)
   Note: To gain insights about the interaction between potyviral NIa and the host cell during infection, we constructed Tobacco etch virus (TEV, genus Potyvirus) infectious clones in which the VPg or the NIaPro domains of NIa were tagged with the affinity polypeptide Twin-Strep-tag and identified the host proteins targeted by the viral proteins by affinity purification followed by mass spectrometry analysis (AP-MS).; fix-form:complex-substrate-active

307. rx00687
   VPg + BCCP1[AT5G16390] => BCCP1|VPg  (cytoplasm)
   Note: To gain insights about the interaction between potyviral NIa and the host cell during infection, we constructed Tobacco etch virus (TEV, genus Potyvirus) infectious clones in which the VPg or the NIaPro domains of NIa were tagged with the affinity polypeptide Twin-Strep-tag and identified the host proteins targeted by the viral proteins by affinity purification followed by mass spectrometry analysis (AP-MS).; fix-form:complex-substrate-active

308. rx00688
   VPg + GRF6[AT5G10450] => GRF6|VPg  (cytoplasm)
   Note: To gain insights about the interaction between potyviral NIa and the host cell during infection, we constructed Tobacco etch virus (TEV, genus Potyvirus) infectious clones in which the VPg or the NIaPro domains of NIa were tagged with the affinity polypeptide Twin-Strep-tag and identified the host proteins targeted by the viral proteins by affinity purification followed by mass spectrometry analysis (AP-MS).; fix-form:complex-substrate-active

309. rx00689
   VPg + CAC2[AT5G35360] => CAC2|VPg  (cytoplasm)
   Note: To gain insights about the interaction between potyviral NIa and the host cell during infection, we constructed Tobacco etch virus (TEV, genus Potyvirus) infectious clones in which the VPg or the NIaPro domains of NIa were tagged with the affinity polypeptide Twin-Strep-tag and identified the host proteins targeted by the viral proteins by affinity purification followed by mass spectrometry analysis (AP-MS).; fix-form:complex-substrate-active

310. rx00691
   VPg + MPPBETA[AT3G02090] => MPPBETA|VPg  (cytoplasm)
   Note: To gain insights about the interaction between potyviral NIa and the host cell during infection, we constructed Tobacco etch virus (TEV, genus Potyvirus) infectious clones in which the VPg or the NIaPro domains of NIa were tagged with the affinity polypeptide Twin-Strep-tag and identified the host proteins targeted by the viral proteins by affinity purification followed by mass spectrometry analysis (AP-MS).; fix-form:complex-substrate-active

311. rx00692
   VPg + ATPC1[AT4G04640] => ATPC1|VPg  (cytoplasm)
   Note: To gain insights about the interaction between potyviral NIa and the host cell during infection, we constructed Tobacco etch virus (TEV, genus Potyvirus) infectious clones in which the VPg or the NIaPro domains of NIa were tagged with the affinity polypeptide Twin-Strep-tag and identified the host proteins targeted by the viral proteins by affinity purification followed by mass spectrometry analysis (AP-MS).; fix-form:complex-substrate-active

312. rx00699
   CNGC2[AT5G15410] (s_CNGC2_cyt_p) => CNGC2[AT5G15410] (s_CNGC2_cyt_pa)  (cytoplasm)
   Evidence: PMID 22904147
   Note: [...] CNGC2, and CNGC4 were found to be major regulatory components of the land plant thermosensory machinery controlling the HSR and acquired thermotolerance.

313. rx00703
   GI[AT1G22770] + DELLA[AT1G14920,AT1G66350,AT2G01570,AT3G03450,AT5G17490] => GAI|GI  (nucleus)
   Evidence: PMID 31597737
   Note: GI Interacts with the DELLA Proteins; fix-form:complex-substrate-active

314. rx00704
   GI[AT1G22770] + PIF4[AT2G43010] => GI|PIF4  (cytoplasm)
   Note: Given the physical interaction between GI and PIFs through a region containing the bHLH domain, we hypothesized that GI could function to prevent the access of PIFs to their target promoters and/or affect their stability.; fix-form:complex-substrate-active

315. rx00706
   Glu => P5C  (cytoplasm)
   Note: The first and committed step in proline synthesis from glutamate is catalyzed by δ1‐pyrroline‐5‐carboxylate synthetase

316. rx00707
   P5C => Proline accumulation  (cytoplasm)
   Note: [...] proline is synthesized from ornithine, which is converted to P5C by a pyridoxal-dependent ornithine-δ-aminotransferase in mitochondria (da Rocha et al., 2012). By contrast, under osmotic stress conditions and/or nitrogen starvation, P5C is produced from glutamate by a bifunctional P5C synthetase (Székely et al., 2008; Turchetto-Zolet et al., 2009). The two pathways share the last reaction, in which L-P5C is reduced to proline by P5C reductase (P5CR; EC 1.5.1.2).

317. rx00713
   PTP1a[SOTUB06G024510.1.1] (s_PTP1a_cyt_p) => PTP1a[SOTUB06G024510.1.1] (s_PTP1a_cyt_pa)  (cytoplasm)
   Evidence: PMID 36519513
   Note: StPTP1a functions as a phosphatase and StMKK1 increases the enzymatic activity of StPTP1a by phosphorylation of the protein at Ser-99, Tyr-223 and Thr-290.

318. rx00714
   MPK4[AT4G01370] (s_MPK4_cyt_p) => MPK4[AT4G01370] (s_MPK4_cyt_pa)  (cytoplasm)
   Note: MKK1 and MKK2 are both involved in the enhancement of MPK4 activity by elicitor treatment | Arabidopsis MPK4 is activated under a variety of biotic and abiotic stress conditions, probably through the MEKK1, MKK1/MKK2 and MPK4 kinase cascade.

319. rx00723
   InsP4 => InsP5  (cytoplasm)
   Note: via coordinated activities of myo-INOSITOL KINASE (MIK) and INOSITOL-TETRAKISPHOSPHATE 5,6-KINASES (ITPKs), InsP is sequentially phosphorylated to generate InsP5

320. rx00724
   InsP5 => InsP6  (cytoplasm)
   Note: In Arabidopsis thaliana, a single gene-encoding INOSITOL PENTAKISPHOSPHATE 2-KINASE (IPK1) catalyzes the synthesis of InsP6 from InsP5

321. rx00725
   InsP6 => InsP7  (cytoplasm)
   Note: InsP6 is pyrophosphorylated in vitro and in planta by ITPK1/2 to generate InsP7

322. rx00728
   InsP7 => InsP8  (cytoplasm)
   Note: InsP7 is further pyrophosphorylated by VIH1/2 to produce InsP8

323. rx00736
   BSU1[AT1G03445] (s_BSU1_cyt_p) => BSU1[AT1G03445] (s_BSU1_cyt_pa)  (cytoplasm)
   Note: Consistent with the previous report, phosphorylation by CDG1 increased the interaction of WT BSU1 with BIN2

324. rx00737
   MAPKKK8[AT4G08500] (s_MAPKKK8_cyt_p) => MAPKKK8[AT4G08500] (s_MAPKKK8_cyt_pa)  (cytoplasm)
   Note: Our observations of direct interaction between BSU1 and MEKK1 support a model that BSU1 activates MEKK1 by dephosphorylating its auto-regulatory domain.

325. rx00729
   HSP70[AT3G12580] + HSP90[AT2G04030,AT3G07770,AT4G24190,AT5G52640,AT5G56000,AT5G56010,AT5G56030] + SGT1[AT4G11260,AT4G23570] => HSP70|HSP90|SGT1  (cytoplasm)
   Note: SGT1b–HSP70–HSP90 chaperones play a key role in JA–COR signalling; fix-form:complex-substrate-activefix-form:complex-product-active

326. rx00730
   COI1[AT2G39940] (s_COI1_cyt_p) => COI1[AT2G39940] (s_COI1_cyt_pa)  (cytoplasm)
   Note: JA–COR receptor COI1 is a client protein of SGT1b–HSP70–HSP90 chaperone complexes

327. rx00731
   TIR1[AT3G62980] (s_TIR1_cyt_p) => TIR1[AT3G62980] (s_TIR1_cyt_pa)  (cytoplasm)
   Note: The auxin receptor TIR1 is also a client protein of SGT1b

328. rx00732
   CDPK[AT1G35670,AT2G17290,AT3G10660,AT4G09570,AT4G35310,AT5G04870,SOTUB12G031760.1.1] (s_CDPK_cyt_p) => CDPK[AT1G35670,AT2G17290,AT3G10660,AT4G09570,AT4G35310,AT5G04870,SOTUB12G031760.1.1] (s_CDPK_cyt_pa)  (cytoplasm)
   Note: The kinase activity of AK1-6H was stimulated by Ca2+ (up to 127-fold)

329. rx00733
   NAC92[AT5G39610] (s_NAC92_cyt_p) => NAC92[AT5G39610] (s_NAC92_cyt_pa)  (cytoplasm)
   Note: CPK1 phosphorylates ORE1 within an intrinsically disordered region located at the C-terminal transcription regulatory domain of the ORE1 protein and controls transactivation